Cardiolipin Biosynthesis CL(10:0/a-13:0/15:0/17:0) (SMP0179187, PW180879)

Organism: Homo sapiens
Category: Metabolic

Summary
Cardiolipin (CL) is an important component of the inner mitochondrial membrane where it constitutes about 20% of the total lipid composition. It is essential for the optimal function of numerous enzymes that are involved in mitochondrial energy metabolism (Wikipedia). Cardiolipin biosynthesis occurs mainly in the mitochondria, but there also exists an alternative synthesis route for CDP-diacylglycerol that takes place in the endoplasmic reticulum. This second route may supplement this pathway. All membrane-localized enzymes are coloured dark green in the image. First, dihydroxyacetone phosphate (or glycerone phosphate) from glycolysis is used by the cytosolic enzyme glycerol-3-phosphate dehydrogenase [NAD(+)] to synthesize sn-glycerol 3-phosphate. Second, the mitochondrial outer membrane enzyme glycerol-3-phosphate acyltransferase esterifies an acyl-group to the sn-1 position of sn-glycerol 3-phosphate to form 1-acyl-sn-glycerol 3-phosphate (lysophosphatidic acid or LPA). Third, the enzyme 1-acyl-sn-glycerol-3-phosphate acyltransferase converts LPA into phosphatidic acid (PA or 1,2-diacyl-sn-glycerol 3-phosphate) by esterifying an acyl-group to the sn-2 position of the glycerol backbone. PA is then transferred to the inner mitochondrial membrane to continue cardiolipin synthesis. Fourth, magnesium-dependent phosphatidate cytidylyltransferase catalyzes the conversion of PA into CDP-diacylglycerol. Fifth, CDP-diacylglycerol--glycerol-3-phosphate 3-phosphatidyltransferase synthesizes phosphatidylglycerophosphate (PGP). Sixth, phosphatidylglycerophosphatase and protein-tyrosine phosphatase dephosphorylates PGP to form phosphatidylglycerol (PG). Last, cardiolipin synthase catalyzes the synthesis of cardiolipin by transferring a phosphatidyl group from a second CDP-diacylglycerol to PG. It requires a divalent metal cation cofactor.

Reactions among these elements
1. Dihydroxyacetone phosphate + NADH => Glycerol 3-phosphate + NAD; catalyst: Glycerol-3-phosphate dehydrogenase [NAD(+)], cytoplasmic (GPD1)
2. Decanoyl-CoA + Glycerol 3-phosphate => Coenzyme A + LysoPA(10:0/0:0); catalyst: Glycerol-3-phosphate acyltransferase (GPAM), glycerol-3-phosphate acyltransferase
3. LysoPA(10:0/0:0) + Anteisotridecanoyl-CoA => Coenzyme A + PA(10:0/a-13:0); catalyst: 1-Acyl-sn-glycerol-3-phosphate acyltransferase epsilon

Proteins
Glycerol-3-phosphate dehydrogenase [NAD(+)], cytoplasmic (GPD1, P21695); 1-Acyl-sn-glycerol-3-phosphate acyltransferase epsilon (AGPAT5, Q9NUQ2); Phosphatidate cytidylyltransferase 2 (CDS2, O95674); CDP-diacylglycerol--glycerol-3-phosphate 3-phosphatidyltransferase, mitochondrial (PGS1, Q32NB8); Phosphatidylglycerophosphatase and protein-tyrosine phosphatase 1 (PTPMT1, Q8WUK0); Cardiolipin synthase (CRLS1, Q9UJA2); Glycerol-3-phosphate acyltransferase

Genes in the diagram
GPAM

Metabolites
Anteisotridecanoyl-CoA; Coenzyme A; Cytidine monophosphate; Cytidine triphosphate; Decanoyl-CoA; Dihydroxyacetone phosphate; Glycerol 3-phosphate; Hydrogen Ion; LysoPA(10:0/0:0); NAD; NADH; PA(10:0/a-13:0); PG(16:0/16:0); Phosphate; Pyrophosphate; Water

References
PMID 16678169, PMID 21173190, PMID 22409430, PMID 16460752, PMID 24549054, PMID 7772607, PMID 14702039, PMID 17974005